One subsystem of Generated from BioCyc Pathway/Genome Database (SystemsBioinformatics/pub-data), a genome-scale metabolic model of an organism or community that the file does not name: 4 reactions.

1. 1.17.5.1-RXN-CPD-207/CPD-9612/WATER//CPD-15301/CPD-7242.43.
   phenylacetyl-CoA + 2 caldariellaquinone + H2O -> 2 caldariellaquinol + phenylglyoxylyl-CoA  (CCO-CYTOSOL)
   Note: BIOCYC: 1.17.5.1-RXN

2. 3.1.2.25-RXN
   phenylglyoxylyl-CoA + H2O -> phenylglyoxylate + CoA + H+  (CCO-CYTOSOL)
   Note: BIOCYC: 3.1.2.25-RXN

3. PHENGLYOXRED-RXN, EC 1.2.-.-
   phenylglyoxylate + an oxidized electron acceptor + CoA + H+ -> benzoyl-CoA + a reduced electron acceptor + CO2  (CCO-CYTOSOL)
   Note: BIOCYC: PHENGLYOXRED-RXN

4. 1.17.5.1-RXN-CPD-207/UBIQUINONE-6/WATER//UBIQUINOL-30/CPD-7242.50.
   2 ubiquinone-6 + phenylacetyl-CoA + H2O -> 2 ubiquinol-6 + phenylglyoxylyl-CoA  (CCO-CYTOSOL)
   Note: BIOCYC: 1.17.5.1-RXN

Subsystem: phenylacetate degradation II (anaerobic)